One subsystem of BV (cumbof/muODE), a genome-scale metabolic model of an organism or community that the file does not name: 8 reactions and 2 genes.

1. 4-hydroxybenzaldehyde:NAD+ oxidoreductase, EC 1.2.1.64
   H2O + NAD + p-Hydroxybenzaldehyde <=> 2 H+ + NADH + 4-Hydroxybenzoate  (cytosol)
   Genes: CP000139_1_1821

2. Benzaldehyde:NAD+ oxidoreductase, EC 1.2.1.29
   H2O + NAD + Benzaldehyde <=> 2 H+ + NADH + Benzoate  (cytosol)
   Genes: CP000139_1_1821

3. Phenylethylalcohol:NAD+ oxidoreductase, EC 1.1.1.1
   NAD + 2-phenylethanol <=> H+ + NADH + alpha-Tolualdehyde  (cytosol)
   Genes: CP000139_1_1272

4. 4-Hydroxyphenylethanol:NAD+ oxidoreductase, EC 1.1.1.1
   NAD + Tyrosol <=> H+ + NADH + 4-Hydroxyphenylacetaldehyde  (cytosol)
   Genes: CP000139_1_1272

5. p-Methylbenzaldehyde:NADP+ oxidoreductase, EC 1.2.1.28
   H2O + NADP + p-Tolualdehyde <=> 2 H+ + NADPH + Toluate  (cytosol)

6. rxn03934, EC 1.2.1.28
   H2O + NADP + o-Tolualdehyde <=> 2 H+ + NADPH + o-Toluate  (cytosol)

7. rxn03935, EC 1.2.1.28
   H2O + NADP + m-Tolualdehyde <=> 2 H+ + NADPH + m-toluate  (cytosol)

8. 3-hydroxybenzaldehyde:NAD+ oxidoreductase, EC 1.2.1.64
   H2O + NAD + 3-Hydroxybenzaldehyde <=> 2 H+ + NADH + 3-Hydroxybenzoate  (cytosol)
   Genes: CP000139_1_1821

Subsystem: toluene degradation to benzoate